CP032419 (sDiegoMart/coralme): Murein Recycling
Organism: an organism or community that the file does not name
22 reactions and 15 genes.
The model file names no subsystems; reactions are grouped by the subsystem or pathway that their identifiers have in BiGG, VMH, KEGG or MetaCyc, so a group may be only a fragment of its pathway.

1. N-Acetyl-D-glucosamine(anhydrous)N-Acetylmuramyl-tripeptide amidase (AGM3PA)
   H2O + N-Acetyl-D-glucosamine(anhydrous)N-Acetylmuramyl-tripeptide -> L-alanine-D-glutamate-meso-2,6-diaminoheptanedioate + N-Acetyl-D-glucosamine(anhydrous)N-Acetylmuramic acid  (cytosol)
   Genes: G_PA14_58670

2. UDP-N-acetylmuramate:L-alanyl-gamma-D-glutamyl-meso-diaminopimelate ligase (UM3PL), EC 6.3.2.-
   ATP + L-alanine-D-glutamate-meso-2,6-diaminoheptanedioate + UDP-N-acetylmuramate -> ADP + Phosphate + H+ + UDP-N-acetylmuramoyl-L-alanyl-D-gamma-glutamyl-meso-2,6-diaminopimelate  (cytosol)
   Genes: G_PA14_11845

3. N-Acetyl-D-glucosamine(anhydrous)N-Acetylmuramyl beta -1,4-N-acetylglucosaminidase (AGMH), EC 3.2.1.52
   H2O + N-Acetyl-D-glucosamine(anhydrous)N-Acetylmuramic acid -> N-Acetyl-D-glucosamine + 1,6-anhydrous-N-Acetylmuramate  (cytosol)
   Genes: G_PA14_25195

4. 1,6-anhydrous-N-Acetylmuramate kinase (ANHMK), EC 2.7.1.170
   ATP + H2O + 1,6-anhydrous-N-Acetylmuramate -> ADP + H+ + N-acetylmuramate 6-phosphate  (cytosol)
   Genes: G_PA14_08520

5. N-Acetyl-D-glucosamine(anhydrous)N-Acetylmuramyl-tripeptide beta -1,4-N-acetylglucosaminidase (AGM3PH), EC 3.2.1.52
   H2O + N-Acetyl-D-glucosamine(anhydrous)N-Acetylmuramyl-tripeptide -> N-Acetyl-D-glucosamine + 1,6-anhydrous-N-Acetylmuramyl-tripeptide  (cytosol)
   Genes: G_PA14_25195

6. Anhydrous-N-Acetylmuramyl-tripeptide amidase (AM3PA)
   H2O + 1,6-anhydrous-N-Acetylmuramyl-tripeptide -> L-alanine-D-glutamate-meso-2,6-diaminoheptanedioate + 1,6-anhydrous-N-Acetylmuramate  (cytosol)
   Genes: G_PA14_58670

7. N-Acetyl-D-glucosamine(anhydrous)N-Acetylmuramyl-tetrapeptide amidase (AGM4PA)
   H2O + N-Acetyl-D-glucosamine(anhydrous)N-Acetylmuramyl-tetrapeptide -> L-alanine-D-glutamate-meso-2,6-diaminoheptanedioate-D-alanine + N-Acetyl-D-glucosamine(anhydrous)N-Acetylmuramic acid  (cytosol)
   Genes: G_PA14_58670

8. UDP-N-acetylmuramate:L-alanyl-gamma-D-glutamyl-meso-diaminopimelate-D-alanine ligase (UM4PL), EC 6.3.2.-
   ATP + L-alanine-D-glutamate-meso-2,6-diaminoheptanedioate-D-alanine + UDP-N-acetylmuramate -> ADP + Phosphate + H+ + UDP-N-acetylmuramoyl-L-alanyl-D-gamma-glutamyl-meso-2,6-diaminopimelate-D-alanine  (cytosol)
   Genes: G_PA14_11845

9. N-Acetyl-D-glucosamine(anhydrous)N-Acetylmuramyl-tetrapeptide beta -1,4-N-acetylglucosaminidase (AGM4PH), EC 3.2.1.52
   H2O + N-Acetyl-D-glucosamine(anhydrous)N-Acetylmuramyl-tetrapeptide -> N-Acetyl-D-glucosamine + 1,6-anhydrous-N-Acetylmuramyl-tetrapeptide  (cytosol)
   Genes: G_PA14_25195

10. Anhydrous-N-Acetylmuramyl-tetrapeptide amidase (AM4PA)
   H2O + 1,6-anhydrous-N-Acetylmuramyl-tetrapeptide -> L-alanine-D-glutamate-meso-2,6-diaminoheptanedioate-D-alanine + 1,6-anhydrous-N-Acetylmuramate  (cytosol)
   Genes: G_PA14_58670

11. Murein D,D-endopeptidase (murein3px4p) (periplasm) (MDDEP2pp), EC 3.4.16.4, 3.4.21.-
   H2O + Two disacharide linked murein units, tripeptide crosslinked tetrapeptide (A2pm->D-ala) (middle of chain) -> Two linked disacharide tetrapeptide and tripeptide murein units (uncrosslinked, middle of chain)  (periplasm)
   Genes: G_PA14_24690 or G_PA14_53020

12. Murein lytic transglycosylase (murein4p3p) (periplasm) (MLTGY2pp), EC 3.2.1.-
   Two linked disacharide tetrapeptide and tripeptide murein units (uncrosslinked, middle of chain) -> N-Acetyl-D-glucosamine(anhydrous)N-Acetylmuramyl-tripeptide + N-Acetyl-D-glucosamine(anhydrous)N-Acetylmuramyl-tetrapeptide  (periplasm)
   Genes: G_PA14_12080 or G_PA14_15720 or G_PA14_25000 or G_PA14_41090

13. N-Acetyl-D-glucosamine(anhydrous)N-Acetylmuramyl-tripeptide amidase (periplasm) (AGM3PApp), EC 3.5.1.28
   H2O + N-Acetyl-D-glucosamine(anhydrous)N-Acetylmuramyl-tripeptide -> L-alanine-D-glutamate-meso-2,6-diaminoheptanedioate + N-Acetyl-D-glucosamine(anhydrous)N-Acetylmuramic acid  (periplasm)
   Genes: G_PA14_65370

14. Tripeptide (LalaDgluMdap) transport via ABC system (periplasm) (3PEPTabcpp)
   ATP [cytosol] + H2O [cytosol] + L-alanine-D-glutamate-meso-2,6-diaminoheptanedioate [periplasm] -> ADP [cytosol] + Phosphate [cytosol] + H+ [cytosol] + L-alanine-D-glutamate-meso-2,6-diaminoheptanedioate [cytosol]
   Genes: G_PA14_41130 or G_PA14_41140 or G_PA14_41150 or G_PA14_41160

15. N-Acetyl-D-glucosamine(anhydrous)N-Acetylmuramyl-tetrapeptide amidase (periplasm) (AGM4PApp), EC 3.5.1.28
   H2O + N-Acetyl-D-glucosamine(anhydrous)N-Acetylmuramyl-tetrapeptide -> L-alanine-D-glutamate-meso-2,6-diaminoheptanedioate-D-alanine + N-Acetyl-D-glucosamine(anhydrous)N-Acetylmuramic acid  (periplasm)
   Genes: G_PA14_65370

16. Tetrapeptide (LalaDgluMdapDala) transport via ABC system (periplasm) (4PEPTabcpp)
   ATP [cytosol] + H2O [cytosol] + L-alanine-D-glutamate-meso-2,6-diaminoheptanedioate-D-alanine [periplasm] -> ADP [cytosol] + Phosphate [cytosol] + H+ [cytosol] + L-alanine-D-glutamate-meso-2,6-diaminoheptanedioate-D-alanine [cytosol]
   Genes: G_PA14_41130 or G_PA14_41140 or G_PA14_41150 or G_PA14_41160

17. Murein D,D-endopeptidase (murein5px4p) (periplasm) (MDDEP3pp), EC 3.4.16.4, 3.4.21.-
   H2O + Two disacharide linked murein units, pentapeptide crosslinked tetrapeptide (A2pm->D-ala) (middle of chain) -> Two linked disacharide pentapeptide and tetrapeptide murein units (uncrosslinked, middle of chain)  (periplasm)
   Genes: G_PA14_24690 or G_PA14_53020

18. Murein D,D-endopeptidase (murein4px4px4p) (periplasm) (MDDEP4pp), EC 3.4.16.4, 3.4.21.-
   H2O + Three disacharide linked murein units (tetrapeptide crosslinked tetrapeptide (A2pm->D-ala) & tetrapeptide corsslinked tetrapeptide (A2pm->D-ala)) (middle of chain) -> Three disacharide linked murein units (tetrapeptide crosslinked tetrapeptide (A2pm->D-ala), one uncrosslinked tetrapaptide) (middle of chain)  (periplasm)
   Genes: G_PA14_24690 or G_PA14_53020

19. Murein lytic transglycosylase (murein4px4p4p) (periplasm) (MLTGY4pp), EC 3.2.1.-
   Three disacharide linked murein units (tetrapeptide crosslinked tetrapeptide (A2pm->D-ala), one uncrosslinked tetrapaptide) (middle of chain) -> N-Acetyl-D-glucosamine(anhydrous)N-Acetylmuramyl-tetrapeptide + Two disacharide linked murein units, tetrapeptide corsslinked tetrapeptide (A2pm->D-ala) (middle of chain)  (periplasm)
   Genes: G_PA14_12080 or G_PA14_15720 or G_PA14_25000 or G_PA14_41090

20. Murein D,D-endopeptidase (murein4px4p) (periplasm) (MDDEP1pp), EC 3.4.16.4, 3.4.21.-
   H2O + Two disacharide linked murein units, tetrapeptide corsslinked tetrapeptide (A2pm->D-ala) (middle of chain) -> Two linked disacharide tetrapeptide murein units (uncrosslinked, middle of chain)  (periplasm)
   Genes: G_PA14_24690 or G_PA14_53020

21. Murein lytic transglycosylase (murein4p4p) (periplasm) (MLTGY1pp), EC 3.2.1.-
   Two linked disacharide tetrapeptide murein units (uncrosslinked, middle of chain) -> 2 N-Acetyl-D-glucosamine(anhydrous)N-Acetylmuramyl-tetrapeptide  (periplasm)
   Genes: G_PA14_12080 or G_PA14_15720 or G_PA14_25000 or G_PA14_41090

22. Murein lytic transglycosylase (murein3p3p) (periplasm) (MLTGY3pp), EC 3.2.1.-
   Two linked disacharide tripeptide murein units (uncrosslinked, middle of chain) -> 2 N-Acetyl-D-glucosamine(anhydrous)N-Acetylmuramyl-tripeptide  (periplasm)
   Genes: G_PA14_12080 or G_PA14_15720 or G_PA14_25000 or G_PA14_41090

Genes: G_PA14_41130, G_PA14_41140, G_PA14_41150, G_PA14_41160, G_PA14_58670, G_PA14_65370, G_PA14_25195, G_PA14_08520, G_PA14_24690, G_PA14_53020, G_PA14_12080, G_PA14_15720, G_PA14_25000, G_PA14_41090, G_PA14_11845